One subsystem of SRR9205638.asm1 (Gibbons-Lab/2021_microbiome_course_data), a genome-scale metabolic model of an organism or community that the file does not name: 8 reactions and 12 genes.
The model file names no subsystems; reactions are grouped by the subsystem or pathway that their identifiers have in BiGG, VMH, KEGG or MetaCyc, so a group may be only a fragment of its pathway.

- 3-Hydroxypropanal + H+ + Nicotinamide adenine dinucleotide - reduced ⇌ 1,3-Propanediol + Nicotinamide adenine dinucleotide in the cytosol. 1,3-propanediol dehydrogenase (EC 1.1.1.202), encoded by k141_19_212.
- Flavin adenine dinucleotide oxidized + Glycerol 3-phosphate ⇌ Dihydroxyacetone phosphate + Flavin adenine dinucleotide reduced in the cytosol. Glycerol-3-phosphate dehydrogenase (FAD) (EC 1.1.5.3, 1.1.99.5), encoded by k141_17_75.
- Butanoyl-CoA ⇌ Isobutyryl-CoA in the cytosol. Isobutyryl-CoA mutase (EC 5.4.99.13), encoded by k141_43_29.
- Myo-Inositol + Nicotinamide adenine dinucleotide → 2-Inosose + H+ + Nicotinamide adenine dinucleotide - reduced in the cytosol. Inositol 2-dehydrogenase (EC 1.1.1.18), encoded by k141_2_46 or k141_61_84 or k141_61_86.
- Acetoacetate + Succinyl-CoA ⇌ Acetoacetyl-CoA + Succinate in the cytosol. 3-oxoacid CoA-transferase (Succinyl-CoA: acetoacetate) (EC 2.8.3.5), encoded by k141_38_4 or k141_61_408.
- 2 H+ [periplasm] + Menaquinone 8 [cytosol] + Succinate [cytosol] → Fumarate [cytosol] + 2 H+ [cytosol] + Menaquinol 8 [cytosol]. Fumarate reductase / succinate dehydrogenase (irreversible) (periplasmic, membrane potential dissipating), encoded by k141_2_71 and k141_2_72 and k141_2_73.
- ATP + Phosphate + Pyruvate → AMP + H+ + Phosphoenolpyruvate + Diphosphate in the cytosol. Pyruvate,phosphate dikinase. (EC 2.7.9.1), encoded by k141_20_2.
- Vinylacetyl-CoA ⇌ Crotonoyl-CoA in the cytosol. Vinylacetyl-CoA Delta-isomerase (EC 5.3.3.3), no gene assigned.

Subsystem: Central Metabolism